AGORA2 Helicobacter pylori Hp H 4: Purine synthesis
Organism: Helicobacter pylori Hp H 4
11 reactions and 6 genes.
Reactions are grouped by the subsystem they have in other AGORA2 strains.

reaction | equation | compartment | EC | gene rule | PMID
ADSL1r: adenylsuccinate lyase | N6-(1,2-Dicarboxyethyl)-AMP ⇌ AMP + Fumarate | cytoplasm | 4.3.2.2 | DV46_RS05045 or WP_000893868.1 or DV46_RS05045 or WP_000893868.1 | -
ADSL2r: adenylosuccinate lyase | (S)-2-[5-Amino-1-(5-phospho-D-ribosyl)imidazole-4-carboxamido]succinate ⇌ 5-Amino-1-(5-Phospho-D-ribosyl)imidazole-4-carboxamide + Fumarate | cytoplasm | 4.3.2.2 | DV46_RS05045 or WP_000893868.1 or DV46_RS05045 or WP_000893868.1 | -
AICART: Phosphoribosylaminoimidazolecarboxamide Formyltransferase | 10-Formyltetrahydrofolate + 5-Amino-1-(5-Phospho-D-ribosyl)imidazole-4-carboxamide ⇌ 5-Formamido-1-(5-phospho-D-ribosyl)imidazole-4-carboxamide + 5,6,7,8-Tetrahydrofolate | cytoplasm | 2.1.2.3 | - | -
IMPC: IMP Cyclohydrolase | H2O + IMP ⇌ 5-Formamido-1-(5-phospho-D-ribosyl)imidazole-4-carboxamide | cytoplasm | 2.1.2.3, 3.5.4.10 | - | -
GLUPRT: Glutamine Phosphoribosyldiphosphate Amidotransferase | L-glutamine + H2O + 5-Phospho-alpha-D-ribose 1-diphosphate → L-glutamate + Diphosphate + 5-Phospho-beta-D-ribosylamine | cytoplasm | 2.4.2.14 | DV46_RS08975 or WP_000651774.1 | -
PRAGS: phosphoribosylglycinamide synthetase | ATP + Glycine + 5-Phospho-beta-D-ribosylamine → ADP + N1-(5-Phospho-D-ribosyl)glycinamide + H+ + phosphate | cytoplasm | 6.3.4.13 | 992060.3.1349.peg | -
GARFTi: phosphoribosylglycinamide formyltransferase, irreversible | 10-Formyltetrahydrofolate + N1-(5-Phospho-D-ribosyl)glycinamide → N2-Formyl-N1-(5-phospho-D-ribosyl)glycinamide + H+ + 5,6,7,8-Tetrahydrofolate | cytoplasm | 2.1.2.2 | - | -
PRFGS: Phosphoribosylformylglycinamidine Synthase | ATP + N2-Formyl-N1-(5-phospho-D-ribosyl)glycinamide + L-glutamine + H2O → ADP + 2-(Formamido)-N1-(5-phospho-D-ribosyl)acetamidine + L-glutamate + H+ + phosphate | cytoplasm | 6.3.5.3 | - | -
PRAIS: phosphoribosylaminoimidazole synthase | ATP + 2-(Formamido)-N1-(5-phospho-D-ribosyl)acetamidine → ADP + 5-amino-1-(5-phospho-D-ribosyl)imidazole + 2 H+ + phosphate | cytoplasm | 6.3.3.1 | 992060.3.573_11.peg | -
AIRC4: Phosphoribosylaminoimidazole carboxylase | 5-amino-1-(5-phospho-D-ribosyl)imidazole + ATP + Bicarbonate → 5-amino-1-(5-phospho-D-ribosyl)imidazole-4-carboxylate + ADP + H+ + phosphate | cytoplasm | 4.1.1.21 | - | -
PRASCSi: phosphoribosylaminoimidazolesuccinocarboxamide synthase | 5-amino-1-(5-phospho-D-ribosyl)imidazole-4-carboxylate + L-aspartate + ATP → (S)-2-[5-Amino-1-(5-phospho-D-ribosyl)imidazole-4-carboxamido]succinate + ADP + H+ + phosphate | cytoplasm | 6.3.2.6 | - | -

Genes: DV46_RS05045, WP_000893868.1, DV46_RS08975, WP_000651774.1, 992060.3.1349.peg, 992060.3.573_11.peg